Cardiolipin Biosynthesis CL(14:1(11Z)/14:1(9Z)/18:1(9Z)/26:1(9Z)) (SMP0008804, PW009662)

Organism: Saccharomyces cerevisiae
Category: Metabolic

Description:
The biosynthesis of cardiolipin (CL) begins in the endoplasmic reticulum. Glycerone phosphate interacts with an NADPH resulting in the release of NADP and glycerol 3-phosphate. Glycerol 3-phosphate reacts with glycerol-3-phosphate O-acyltransferase resulting in the release of 1-acyl-sn-glycerol 3-phosphate (lysophosphatidic acid or LysoPA). The resulting compound reacts with an acyl-CoA via lysophosphatidate acyltransferase, resulting in the release of a phosphatidic acid (PA or 1,2-diacyl-sn-glycerol 3-phosphate). Phosphatidic acid is transported to the mitochondrial outer membrane. Once in, it gets transported into the mitochondrial inner membrane. The phosphatidic acid reacts with cytidine triphosphate through a phosphatidate cytidyltransferase resulting in the release of a CDP-diacylglycerol (CDP-DG). The resulting compound reacts with a glycerol 3-phosphate through a CDP-diacylglycerol-glycerol-3-phosphate 3-phosphatidyltransferase resulting in the release of cytidine monophosphate and phosphatidylglycerophosphate (PGP). PGP reacts with phosphatidylglycerophosphatase GEP4 resulting in the release of phosphatidylglycerol (PG). PG reacts with a CDP-DG through a cardiolipin synthase resulting in the release of CL and cytidine monophosphate. Cardiolipin remodelling begins with the removal of an acyl chain to form 1-monolysocardiolipin (1-MLCL) via the lipase Cld1p. This is followed by the enzyme Taz1p transferring an acyl chain from a phospholipid (e.g. phosphatidylcholine) to reform cardiolipin.

Reactions:
1. Hydrogen Ion + Glycerone phosphate + NADPH => NADP + Glycerol 3-phosphate
2. (2E)-Hexadecenoyl-CoA + Glycerol 3-phosphate => Coenzyme A + 1-palmitoylglycerol 3-phosphate; enzyme: Glycerol-3-phosphate O-acyltransferase (GPT2, SCT1)
3. Palmityl-CoA + 1-palmitoylglycerol 3-phosphate => Coenzyme A + PA(14:1(11Z)/14:1(9Z)); enzyme: oleoyl-CoA: lysophosphatidate acyltransferase (LOA1, ALE1, TGL4, SLC1, TGL5)
4. Transport: PA(14:1(11Z)/14:1(9Z)) [Mitochondrial Outer Membrane] => PA(14:1(11Z)/14:1(9Z)) [Inner Membrane]; transporter: Ups1/Mdm35p heterodimer (UPS1, MDM35)
5. Transport: PA(14:1(11Z)/14:1(9Z)) [Endoplasmic Reticulum] => PA(14:1(11Z)/14:1(9Z)) [Mitochondrial Outer Membrane]; transporter: ERMES COMPLEX (MMM1, MDM12, MDM10, MDM34)
6. PA(14:1(11Z)/14:1(9Z)) + Cytidine triphosphate + Hydrogen Ion => CDP-DG(14:1(11Z)/14:1(9Z)) + Pyrophosphate; enzyme: Phosphatidate cytidylyltransferase (CDS1, TAM41); EC 2.7.7.41
7. CDP-DG(14:1(11Z)/14:1(9Z)) + Glycerol 3-phosphate => Cytidine monophosphate + PGP(16:0/16:0) + Hydrogen Ion; enzyme: CDP-diacylglycerol--glycerol-3-phosphate 3-phosphatidyltransferase (PGS1); EC 2.7.8.5
8. Water + PGP(16:0/16:0) => PG(16:0/16:0) + Phosphate; enzyme: Phosphatidylglycerophosphatase GEP4, mitochondrial (GEP4); EC 3.1.3.27
9. CDP-DG(18:1(9Z)/26:1(9Z)) + PG(16:0/16:0) => Cytidine monophosphate + Hydrogen Ion + CL(14:1(11Z)/14:1(9Z)/18:1(9Z)/26:1(9Z)); enzyme: Cardiolipin synthase (CMP-forming) (CRD1); EC 2.7.8.41
10. CL(14:1(11Z)/14:1(9Z)/18:1(9Z)/26:1(9Z)) => CL(14:1(11Z)/14:1(9Z)/18:1(9Z)/26:1(9Z)) (the change is not specified)
11. CL(14:1(11Z)/14:1(9Z)/18:1(9Z)/26:1(9Z)) => 1-MLCL(0:0/16:0/16:0/16:0); enzyme: lipase Cldp1 (CENPK1137D_3078)
12. 1-MLCL(0:0/16:0/16:0/16:0) => 2-MLCL(16:0/16:0/16:0/0:0)
13. 2-MLCL(16:0/16:0/16:0/0:0) => 2-MLCL(16:0/16:0/16:0/0:0) (the change is not specified)
14. 2-MLCL(16:0/16:0/16:0/0:0) => CL(14:1(11Z)/14:1(9Z)/18:1(9Z)/26:1(9Z)); enzyme: transacylase Taz1p (CENPK1137D_1833)

Proteins:
Glycerol-3-phosphate O-acyltransferase 2 (GPT2, P36148); Glycerol-3-phosphate O-acyltransferase 1 (SCT1, P32784); acyl-CoA:lyso-phospholipid acyltransferase (ALE1, Q08548); Probable 1-acyl-sn-glycerol-3-phosphate acyltransferase (SLC1, P33333); Lipase 4 (TGL4, P36165); Lysophosphatidic acid:oleoyl-CoA acyltransferase 1 (LOA1, Q06508); Lipase 5 (TGL5, Q12043); CDP-diacylglycerol--glycerol-3-phosphate 3-phosphatidyltransferase (PGS1, P25578); Phosphatidate cytidylyltransferase, mitochondrial (TAM41, P53230); Phosphatidylglycerophosphatase GEP4, mitochondrial (GEP4, P38812); Protein UPS1, mitochondrial (UPS1, Q05776); Mitochondrial distribution and morphology protein 34 (MDM34, P53083); Phosphatidate cytidylyltransferase (CDS1, P38221); Mitochondrial distribution and morphology protein 35 (MDM35, O60200); Maintenance of mitochondrial morphology protein 1 (MMM1, P41800); Mitochondrial distribution and morphology protein 10 (MDM10, P18409); Mitochondrial distribution and morphology protein 12 (MDM12, Q92328); Cardiolipin synthase (CMP-forming) (CRD1, Q07560); lipase Cldp1 (CENPK1137D_3078, N1P9W4); transacylase Taz1p (CENPK1137D_1833, N1NWI7)

Metabolites:
(2E)-Hexadecenoyl-CoA; 1-MLCL(0:0/16:0/16:0/16:0); 1-palmitoylglycerol 3-phosphate; 2-MLCL(16:0/16:0/16:0/0:0); CDP-DG(14:1(11Z)/14:1(9Z)); CDP-DG(18:1(9Z)/26:1(9Z)); CL(14:1(11Z)/14:1(9Z)/18:1(9Z)/26:1(9Z)); Coenzyme A; Cytidine monophosphate; Cytidine triphosphate; Glycerol 3-phosphate; Glycerone phosphate; Hydrogen Ion; NADP; NADPH; PA(14:1(11Z)/14:1(9Z)); PG(16:0/16:0); PGP(16:0/16:0); Palmityl-CoA; Phosphate; Pyrophosphate; Water